One subsystem of 1031746.3 (emmamglass/PATHGENN), a genome-scale metabolic model of Campylobacter hyointestinalis subsp. hyointestinalis LMG 9260: 19 reactions and 17 genes.
The model file names no subsystems; reactions are grouped by the subsystem or pathway that their identifiers have in BiGG, VMH, KEGG or MetaCyc, so a group may be only a fragment of its pathway.
Identifiers like chyo:CHH_0207 are KEGG genes, often of other species, which seem to stand in for this genome's matching genes.

1. Molybdenum Cofactor Biosynthesis Protein 1, EC 4.1.99.18
   H2O + GTP → 8-amino-2,12,12-trihydroxy-4,4a,5a,6,9,10,11,11a,12,12a-decahydro-[1,3,2]dioxaphosphinino[4',5':5,6]pyrano[3,2-g]pteridine 2-oxide + PPi + H+  (cytosol)
   Genes: chyo:CHH_0207 or mana:MAMMFC1_01066 or fva:FV113G1_14010 or falb:HYN59_04910

2. Gtp 8,9-Hydrolase, EC 3.5.4.16
   H2O + GTP → Formamidopyrimidine nucleoside triphosphate + H+  (cytosol)
   Genes: chyo:CHH_1679 or wsu:WS2117 or chyo:CHH_1122

3. Formamidopyrimidine Nucleoside Triphosphate Amidohydrolase, EC 3.5.4.16
   H2O + Formamidopyrimidine nucleoside triphosphate ⇌ 2,5-Diaminopyrimidine nucleoside triphosphate + Formate + H+  (cytosol)
   Genes: chyo:CHH_1679 or wsu:WS2117 or chyo:CHH_1122

4. 2,5-Diaminopyrimidine Nucleoside Triphosphate Mutase, EC 3.5.4.16
   2,5-Diaminopyrimidine nucleoside triphosphate ⇌ 2,5-Diamino-6-(5'-triphosphoryl-3',4'-trihydroxy-2'-oxopentyl)- amino-4-oxopyrimidine  (cytosol)
   Genes: chyo:CHH_1679 or wsu:WS2117 or chyo:CHH_1122

5. 2-Amino-4-Hydroxy-6-(Erythro-1,2,3-Trihydroxypropyl) Dihydropteridine Triphosphate Hydrolase, EC 3.5.4.16
   2,5-Diamino-6-(5'-triphosphoryl-3',4'-trihydroxy-2'-oxopentyl)- amino-4-oxopyrimidine → 7,8-Dihydroneopterin 3'-triphosphate + H2O  (cytosol)
   Genes: chyo:CHH_1679 or wsu:WS2117 or chyo:CHH_1122

6. 2-Amino-4-Hydroxy-6-(Erythro-1,2,3-Trihydroxypropyl) Dihydropteridine Triphosphate Phosphohydrolase (Alkaline Optimum), EC 3.1.3.1
   3 H2O + 7,8-Dihydroneopterin 3'-triphosphate → 3 Phosphate + 2 H+ + Dihydroneopterin  (cytosol)
   Genes: llm:llmg_1854

7. Dihydroneopterin Aldolase, EC 4.1.2.25
   Dihydroneopterin ⇌ Glycolaldehyde + 6-hydroxymethyl dihydropterin  (cytosol)
   Genes: chyo:CHH_0231

8. 2-Amino-4-hydroxy-6-hydroxymethyl-7,8-dihydropteridine:4-, EC 2.5.1.15
   6-hydroxymethyl dihydropterin + ABEE ⇌ H2O + Dihydropteroate  (cytosol)
   Genes: chyo:CHH_0647

9. 7,8-dihydrofolate synthetase, EC 6.3.2.12, 6.3.2.17
   ATP + L-Glutamate + Dihydropteroate → Dihydrofolate + ADP + Phosphate + H+  (cytosol)
   Genes: chyo:CHH_1063

10. 2-amino-4-hydroxy-6-hydroxymethyldihydropteridine diphosphokinase, EC 2.7.6.3
   ATP + 6-hydroxymethyl dihydropterin ⇌ AMP + 2 H+ + 2-Amino-4-hydroxy-6-hydroxymethyl-7-8-dihydropteridinediphosphate  (cytosol)
   Genes: chyo:CHH_1545

11. (2-amino-4-hydroxy-7,8-dihydropteridin-6-yl)methyl-diphosphate:4-aminobenzoate 2-amino-4-hydroxydihydropteridine-6-methenyltransferase, EC 2.5.1.15
   2-Amino-4-hydroxy-6-hydroxymethyl-7-8-dihydropteridinediphosphate + ABEE → Dihydropteroate + PPi  (cytosol)
   Genes: chyo:CHH_0647

12. 2-Amino-4-Hydroxy-6-(Erythro-1,2,3-Trihydroxypropyl) Dihydropteridine Triphosphate Lyase, EC 4.2.3.12
   7,8-Dihydroneopterin 3'-triphosphate ⇌ Triphosphate + 6-Pyruvoyltetrahydropterin  (cytosol)
   Genes: chyo:CHH_0247

13. 7,8-Dihydroneopterin 3'-Triphosphate Acetaldehyde-Lyase (6-Carboxy-5,6,7,8-Tetrahydropterin And Triphosphate-Forming), EC 4.1.2.50
   H2O + 7,8-Dihydroneopterin 3'-triphosphate ⇌ 2-amino-4-oxo-3,4,5,6,7,8-hexahydropteridine-6-carboxylate + H+ + Acetaldehyde + Triphosphate  (cytosol)
   Genes: chyo:CHH_0247

14. Aminodeoxychorismate Synthase, EC 2.6.1.85
   L-Glutamine + Chorismate ⇌ L-Glutamate + ADC  (cytosol)
   Genes: chyo:CHH_0654

15. Folylpolyglutamate synthase, EC 6.3.2.17
   ATP + L-Glutamate + Tetrahydrofolate ⇌ THF-L-glutamate + ADP + Phosphate + H+  (cytosol)
   Genes: chyo:CHH_1063

16. Tetrahydrofolyl-[Glu](n):L-glutamate gamma-ligase (ADP-forming), EC 6.3.2.17
   ATP + L-Glutamate ⇌ ADP + Phosphate + THF-L-glutamate  (cytosol)
   Genes: chyo:CHH_1063

17. Aminodeoxychorismate Lyase, EC 4.1.3.38
   ADC → ABEE + Pyruvate + H+  (cytosol)
   Genes: chyo:CHH_0653

18. 7-Aminomethyl-7-Carbaguanine:Nadp+ Oxidoreductase, EC 1.7.1.13
   2 NADP + Base Q ⇌ 7-Cyano-7-deazaguanine + 2 NADPH + 3 H+  (cytosol)
   Genes: chyo:CHH_0005

19. 7-carboxy-7-carbaguanine:ammonia ligase (ADP-forming), EC 6.3.4.20
   2-amino-4-oxo-4,7-dihydro-3H-pyrrolo[2,3-d]pyrimidine-5-carboxylate + ATP + NH3 → H2O + ADP + Phosphate + H+ + 7-Cyano-7-deazaguanine  (cytosol)
   Genes: chyo:CHH_0406

Genes: chyo:CHH_0207, mana:MAMMFC1_01066, fva:FV113G1_14010, falb:HYN59_04910, chyo:CHH_1679, wsu:WS2117, chyo:CHH_1122, chyo:CHH_0653, chyo:CHH_0654, chyo:CHH_0647, chyo:CHH_0231, chyo:CHH_1545, llm:llmg_1854, chyo:CHH_0005, chyo:CHH_0406, chyo:CHH_0247, chyo:CHH_1063

Subsystem: Folate biosynthesis